1262756.0 (lanl/friendlyNets): Glycerolipid metabolism
Organism: Blautia sp. CAG:257
4 reactions and 7 genes.
The model file names no subsystems; reactions are grouped by the subsystem or pathway that their identifiers have in BiGG, VMH, KEGG or MetaCyc, so a group may be only a fragment of its pathway.

1. ATP:glycerol 3-phosphotransferase, EC 2.7.1.30
   ATP + Glycerol -> ADP + H+ + Glycerol-3-phosphate  (cytosol)
   Genes: CDA05417.1 or CDA05971.1 or CDA05434.1 or CDA05881.1

2. Glycerol:NAD+ oxidoreductase, EC 1.1.1.-, 1.1.1.1, 1.1.1.21
   NAD + Glycerol <-> NADH + H+ + D-Glyceraldehyde  (cytosol)
   Genes: CDA06302.1

3. D-Glyceraldehyde:NAD+ oxidoreductase, EC 1.2.1.3
   H2O + NAD + D-Glyceraldehyde -> NADH + 2 H+ + Glycerate  (cytosol)
   Genes: CDA05839.1

4. ATP:glycerone phosphotransferase, EC 2.7.1.29
   ATP + Glycerone -> ADP + H+ + Glycerone-phosphate  (cytosol)
   Genes: CDA06235.1